AGORA2 Haemophilus sputorum CCUG 13788: Arginine and proline metabolism
Organism: Haemophilus sputorum CCUG 13788
19 reactions and 21 genes.
Reactions are grouped by the subsystem they have in other AGORA2 strains.

1. 1-Pyrroline-4-hydroxy-2-carboxylate aminohydrolase (decyclizing) (1P4H2CBXLAH), EC 3.5.4.22
   1-Pyrroline-4-hydroxy-2-carboxylate + H2O + H+ ⇌ 2,5-Dioxopentanoate + Ammonium  (cytoplasm)
   Genes: g.23371.CDS.1974

2. 5-deoxyadenosine nuclosidase (5DOAN)
   5-Deoxyadenosine + H2O → 5-deoxyribose + Adenine  (cytoplasm)

3. acetylornithine transaminase (ACOTA), EC 2.6.1.11
   N(2)-acetyl-L-ornithine + 2-Oxoglutarate ⇌ 2-acetamido-5-oxopentanoate + L-glutamate  (cytoplasm)
   Genes: 1035839.4.1710_7.peg

4. glutamate 5-kinase (GLU5K), EC 2.7.2.11
   ATP + L-glutamate → ADP + L-Glutamate 5-phosphate  (cytoplasm)
   Genes: 1035839.4.1677.peg

5. Glutamate-5-semialdehyde dehydrogenase, reversible (G5SDr), EC 1.2.1.41
   L-Glutamate 5-phosphate + H+ + NADPH ⇌ L-Glutamate 5-semialdehyde + NADP+ + phosphate  (cytoplasm)
   Genes: 1035839.4.322.peg

6. ornithine transacetylase (ORNTAC), EC 2.3.1.35
   N(2)-acetyl-L-ornithine + L-glutamate ⇌ N-acetyl-L-glutamate(2-) + Ornithine  (cytoplasm)
   Genes: 1035839.4.1404_17.peg

7. putative succinylornthine synthesis (hypothetical reaction) (HYPSUCORNS)
   Ornithine + Succinate → H2O + N2-Succinyl-L-ornithine  (cytoplasm)

8. Carbamate kinase (CBMK)
   ATP + CO2 + Ammonium → ADP + Carbamoyl phosphate + 2 H+  (cytoplasm)
   Genes: g.23371.CDS.214

9. N-acetylornithine carbamoyltransferase (ACOCT), EC 2.1.3.9
   N(2)-acetyl-L-ornithine + Carbamoyl phosphate → N-Acetyl-L-citrulline + phosphate  (cytoplasm)
   Genes: 1035839.4.peg.659

10. L-Erythro-4-Hydroxyglutamate:2-Oxoglutarate Aminotransferase (EHGLAT), EC 2.6.1.1
   2-Oxoglutarate + erythro-4-hydroxy-L-glutamate(1-) → 4-hydroxy-2-oxoglutarate(2-) + L-glutamate  (cytoplasm)
   Genes: g.23371.CDS.206

11. gamma-glutamyl-gamma aminobutyric acid dehydrogenase (GGGABADr), EC 1.2.1.-
   gamma-glutamyl-gamma-butyraldehyde + H2O + NADP+ ⇌ gamma-glutamyl-gamma aminobutyric acid + 2 H+ + NADPH  (cytoplasm)
   Genes: g.23371.CDS.550 or g.23371.CDS.1546

12. Gamma-glutamyl-gamma aminobutyric acid dehydrogenase, NAD (GGGABARr), EC 1.2.1.-
   gamma-glutamyl-gamma-butyraldehyde + H2O + NAD+ ⇌ gamma-glutamyl-gamma aminobutyric acid + 2 H+ + NADH  (cytoplasm)
   Genes: g.23371.CDS.550 or g.23371.CDS.1546

13. methylthioadenosine nucleosidase (MTAN), EC 3.2.2.16
   5-Methylthioadenosine + H2O → 5-Methylthio-D-ribose + Adenine  (cytoplasm)
   Genes: g.23371.CDS.215 and g.23371.CDS.215

14. L-ProlineNADP+ 5-oxidoreductase (P5CRyr), EC 1.5.1.2
   NADP+ + L-proline ⇌ 1-Pyrroline-5-carboxylate + 2 H+ + NADPH  (cytoplasm)
   Genes: 1035839.4.peg.1932

15. L-ProlineNAD+ 5-Oxidoreductase (PRO1x), EC 1.5.1.2, 1.5.99.8
   NAD+ + L-proline → 1-Pyrroline-5-carboxylate + 2 H+ + NADH  (cytoplasm)
   Genes: g.23371.CDS.1753

16. Proline Dehydrogenase (PROD2), EC 1.5.-.-, 1.5.99.8
   FAD + L-proline → 1-Pyrroline-5-carboxylate + FADH2 + H+  (cytoplasm)
   Genes: g.23371.CDS.918

17. Proline dehydrogenase (trans-4-Hydroxy-L-proline) (PROD3), EC 1.5.99.8
   trans-4-hydroxy-L-proline + FAD ⇌ L-1-Pyrroline-3-hydroxy-5-carboxylate + FADH2 + H+  (cytoplasm)
   Genes: g.23371.CDS.918

18. N-succinyl-L-citrulline desuccinylase (spontaneous) (SUCCITRDSs)
   H2O + N-succinyl-L-citrulline → L-citrulline + H+ + Succinate  (cytoplasm)

19. urease (UREA), EC 3.5.1.5
   H2O + 2 H+ + Urea → CO2 + 2 Ammonium  (cytoplasm)
   Genes: (g.23371.CDS.399 and g.23371.CDS.643 and g.23371.CDS.41) or (g.23371.CDS.900 and g.23371.CDS.875 and g.23371.CDS.569 and g.23371.CDS.613)